One subsystem of ecModel_batch (SysBioChalmers/EnzymeConstrained_humanModels), a genome-scale metabolic model of Homo sapiens: 20 reactions and 8 genes.

reaction | equation | compartment | EC | gene rule | PMID
(arm) | H2O + pyridoxal-phosphate => pmet_HMR_4064 | cytosol | - | SH3BP1 or ENSG00000100101 or PHOSPHO2 or ENSG00000213160 or PDXP | -
(No1) | pmet_HMR_4064 [cytosol] + 0.00018275 prot_Q9Y3L3 [extracellular] => Pi [cytosol] + pyridoxal [cytosol] | several | - | SH3BP1 | -
(No1) | ATP [cytosol] + pyridoxal [cytosol] + 4.5687e-05 prot_O00764 [extracellular] => ADP [cytosol] + H+ [cytosol] + pyridoxal-phosphate [cytosol] | several | - | PDXK | -
(No1) | H2O2 [cytosol] + pyridoxal [cytosol] + 0.0013889 prot_Q9NVS9 [extracellular] => O2 [cytosol] + pyridoxine [cytosol] | several | - | PNPO | -
(No1) | ATP [cytosol] + pyridoxine [cytosol] + 4.5687e-05 prot_O00764 [extracellular] => ADP [cytosol] + H+ [cytosol] + pyridoxine-phosphate [cytosol] | several | - | PDXK | -
(No1) | O2 [cytosol] + pyridoxine-phosphate [cytosol] + 0.0013889 prot_Q9NVS9 [extracellular] => H2O2 [cytosol] + pyridoxal-phosphate [cytosol] | several | - | PNPO | -
(arm) | H2O + pyridoxine-phosphate => pmet_HMR_8725 | cytosol | - | PHOSPHO2 or PDXP | -
(No1) | 0.00018275 prot_Q8TCD6 [extracellular] + pmet_HMR_8725 [cytosol] => Pi [cytosol] + pyridoxine [cytosol] | several | - | PHOSPHO2 | -
(reversible) (No1) | O2 [cytosol] + pyridoxine [cytosol] + 0.0013889 prot_Q9NVS9 [extracellular] => H2O2 [cytosol] + pyridoxal [cytosol] | several | - | PNPO | -
(No1) | H2O [cytosol] + O2 [cytosol] + pyridoxal [cytosol] + 9.2593e-06 prot_Q06278 [extracellular] => 4-pyridoxate [cytosol] + H2O2 [cytosol] | several | - | AOX1 | -
(No2) | 0.00018275 prot_Q96GD0 [extracellular] + pmet_HMR_8725 [cytosol] => Pi [cytosol] + pyridoxine [cytosol] | several | - | PDXP | -
(No2) | pmet_HMR_4064 [cytosol] + 0.00018275 prot_Q8TCD6 [extracellular] => Pi [cytosol] + pyridoxal [cytosol] | several | - | PHOSPHO2 | -
(No3) | pmet_HMR_4064 [cytosol] + 0.00018275 prot_Q8NBE8 [extracellular] => Pi [cytosol] + pyridoxal [cytosol] | several | - | ENSG00000213160 | -
(No4) | pmet_HMR_4064 [cytosol] + 0.00018275 prot_Q96GD0 [extracellular] => Pi [cytosol] + pyridoxal [cytosol] | several | - | PDXP | -
(No1) | ATP [cytosol] + pyridoxamine [cytosol] + 0.0001462 prot_O00764 [extracellular] => ADP [cytosol] + H+ [cytosol] + pyridoxamine-phosphate [cytosol] | several | - | PDXK | -
(No1) | H2O [cytosol] + O2 [cytosol] + pyridoxamine-phosphate [cytosol] + 0.0013889 prot_Q9NVS9 [extracellular] => H+ [cytosol] + H2O2 [cytosol] + NH3 [cytosol] + pyridoxal-phosphate [cytosol] | several | - | PNPO | -
(arm) | H2O + pyridoxamine-phosphate => pmet_HMR_8724 | cytosol | - | PHOSPHO2 or PDXP | -
(No1) | 0.00018275 prot_Q8TCD6 [extracellular] + pmet_HMR_8724 [cytosol] => Pi [cytosol] + pyridoxamine [cytosol] | several | - | PHOSPHO2 | -
(No1) | H2O [cytosol] + O2 [cytosol] + pyridoxamine [cytosol] + 0.0013889 prot_Q9NVS9 [extracellular] => H+ [cytosol] + H2O2 [cytosol] + NH3 [cytosol] + pyridoxal [cytosol] | several | - | PNPO | -
(No2) | 0.00018275 prot_Q96GD0 [extracellular] + pmet_HMR_8724 [cytosol] => Pi [cytosol] + pyridoxamine [cytosol] | several | - | PDXP | -

Genes: SH3BP1, ENSG00000100101, PHOSPHO2, ENSG00000213160, PDXP, PDXK, PNPO, AOX1

Subsystem: Vitamin B6 metabolism